SRR9275266.asm1 (Gibbons-Lab/2021_microbiome_course_data): NAD Metabolism
Organism: an organism or community that the file does not name
6 reactions and 4 genes.
The model file names no subsystems; reactions are grouped by the subsystem or pathway that their identifiers have in BiGG, VMH, KEGG or MetaCyc, so a group may be only a fragment of its pathway.

1. Deamino-NAD+ nucleotidohydrolase (DNADDP), EC 3.6.1.22, 3.6.1.9
   Deamino-NAD+ + H2O => AMP + 2 H+ + Nicotinate D-ribonucleotide  (cytosol)
   Genes: k79_43_66
   KEGG R03004; MetaNetX MNXR97624

2. 5'-nucleotidase (NT5C), EC 3.1.3.-, 3.1.3.5
   H2O + Nicotinate D-ribonucleotide => Nicotinate D-ribonucleoside + Phosphate  (cytosol)
   Genes: k79_309_104
   Rhea 30935, 30936; KEGG R03346; MetaNetX MNXR102027

3. Nicotinate-mononucleotide adenylyltransferase (NADS2), EC 6.3.5.1
   ATP + Deamino-NAD+ + L-Glutamine + H2O => AMP + L-Glutamate + H+ + Nicotinamide adenine dinucleotide + Diphosphate  (cytosol)
   Genes: k79_210_36
   Rhea 24384, 24385; KEGG R00257; MetaNetX MNXR97678

4. Nicotinamide ribonucleotide phosphohydrolase (NMNHYD), EC 3.1.3.-, 3.1.3.5
   H2O + NMN => Phosphate + N Ribosylnicotinamide  (cytosol)
   Genes: k79_309_104
   Rhea 30815, 30816; KEGG R02323; MetaNetX MNXR101970

5. Purine nucleoside phosphorylase (PNP), EC 2.4.2.1
   Phosphate + N Ribosylnicotinamide <=> H+ + Nicotinamide + Alpha-D-Ribose 1-phosphate  (cytosol)
   Genes: k79_81_3
   KEGG R02294; MetaNetX MNXR103048

6. Nucleotide phosphatase (NP1), EC 2.4.2.1
   H+ + Nicotinate + Alpha-D-Ribose 1-phosphate => Nicotinate D-ribonucleoside + Phosphate  (cytosol)
   Genes: k79_81_3
   KEGG R02295; MetaNetX MNXR102011

Genes: k79_43_66, k79_210_36, k79_309_104, k79_81_3